# Fatty acid metabolism - Listeria monocytogenes J1816 (serotype 4b)
KEGG pathway lmoj01212
Organism: Listeria monocytogenes J1816 (serotype 4b) (Prokaryotes > Bacteria > Bacilli > Listeria)
Derived from the reference map by orthology, which does not show that the pathway is active here.
Class: Pathway map

Fatty acid biosynthesis, elongation (module M00083, complete in this genome)
(1) Acetyl-[acyl-carrier protein] + Malonyl-[acyl-carrier protein] => Acetoacetyl-[acp]. Acetyl-[acyl-carrier protein] + Malonyl-[acyl-carrier protein] <=> Acetoacetyl-[acp] + CO2 + Acyl-carrier protein (R04355, EC 2.3.1.179). Catalysed by 3-oxoacyl-[acyl-carrier-protein] synthase II: LM220_12362.
(2) Acetoacetyl-[acp] => (3R)-3-Hydroxybutanoyl-[acyl-carrier protein]. (3R)-3-Hydroxybutanoyl-[acyl-carrier protein] + NADP+ <=> Acetoacetyl-[acp] + NADPH + H+ (R04533, EC 1.1.1.100). Catalysed by 3-oxoacyl-[acyl-carrier protein] reductase: fabG (LM220_07742), LM220_09020.
(3) (3R)-3-Hydroxybutanoyl-[acyl-carrier protein] => But-2-enoyl-[acyl-carrier protein]. (3R)-3-Hydroxybutanoyl-[acyl-carrier protein] <=> But-2-enoyl-[acyl-carrier protein] + H2O (R04428, EC 4.2.1.59). Catalysed by 3-hydroxyacyl-[acyl-carrier-protein] dehydratase: LM220_09760.
(4) But-2-enoyl-[acyl-carrier protein] => Butyryl-[acp]. Butyryl-[acp] + NAD+ <=> But-2-enoyl-[acyl-carrier protein] + NADH + H+ (R04429, EC 1.3.1.9). Catalysed by enoyl-[acyl-carrier protein] reductase I: LM220_04356; enoyl-[acyl-carrier protein] reductase II: LM220_22535. Alternatively: Butyryl-[acp] + NADP+ <=> But-2-enoyl-[acyl-carrier protein] + NADPH + H+ (R04430, EC 1.3.1.10, 1.3.1.104). Catalysed by enoyl-[acyl-carrier protein] reductase I: LM220_04356; enoyl-[acyl-carrier protein] reductase III: LM220_01906.
(5) Butyryl-[acp] + Malonyl-[acyl-carrier protein] => 3-Oxohexanoyl-[acp]. Butyryl-[acp] + Malonyl-[acyl-carrier protein] <=> 3-Oxohexanoyl-[acp] + CO2 + Acyl-carrier protein (R04952, EC 2.3.1.179). Catalysed by 3-oxoacyl-[acyl-carrier-protein] synthase II: LM220_12362.
(6) 3-Oxohexanoyl-[acp] => (3R)-3-Hydroxyhexanoyl-[acyl-carrier protein]. (3R)-3-Hydroxyhexanoyl-[acyl-carrier protein] + NADP+ <=> 3-Oxohexanoyl-[acp] + NADPH + H+ (R04953, EC 1.1.1.100). Catalysed by 3-oxoacyl-[acyl-carrier protein] reductase: fabG, LM220_09020.
(7) (3R)-3-Hydroxyhexanoyl-[acyl-carrier protein] => trans-Hex-2-enoyl-[acp]. (3R)-3-Hydroxyhexanoyl-[acyl-carrier protein] <=> trans-Hex-2-enoyl-[acp] + H2O (R04954, EC 4.2.1.59). Catalysed by 3-hydroxyacyl-[acyl-carrier-protein] dehydratase: LM220_09760.
(8) trans-Hex-2-enoyl-[acp] => Hexanoyl-[acp]. Hexanoyl-[acp] + NAD+ <=> trans-Hex-2-enoyl-[acp] + NADH + H+ (R04955, EC 1.3.1.9). Catalysed by enoyl-[acyl-carrier protein] reductase I: LM220_04356; enoyl-[acyl-carrier protein] reductase II: LM220_22535. Alternatively: Hexanoyl-[acp] + NADP+ <=> trans-Hex-2-enoyl-[acp] + NADPH + H+ (R04956, EC 1.3.1.10, 1.3.1.104). Catalysed by enoyl-[acyl-carrier protein] reductase I: LM220_04356; enoyl-[acyl-carrier protein] reductase III: LM220_01906.
(9) Hexanoyl-[acp] + Malonyl-[acyl-carrier protein] => 3-Oxooctanoyl-[acp]. Hexanoyl-[acp] + Malonyl-[acyl-carrier protein] <=> 3-Oxooctanoyl-[acp] + CO2 + Acyl-carrier protein (R04957, EC 2.3.1.179). Catalysed by 3-oxoacyl-[acyl-carrier-protein] synthase II: LM220_12362.
(10) 3-Oxooctanoyl-[acp] => (3R)-3-Hydroxyoctanoyl-[acyl-carrier protein]. (3R)-3-Hydroxyoctanoyl-[acyl-carrier protein] + NADP+ <=> 3-Oxooctanoyl-[acp] + NADPH + H+ (R04536, EC 1.1.1.100). Catalysed by 3-oxoacyl-[acyl-carrier protein] reductase: fabG, LM220_09020.
(11) (3R)-3-Hydroxyoctanoyl-[acyl-carrier protein] => trans-Oct-2-enoyl-[acp]. (3R)-3-Hydroxyoctanoyl-[acyl-carrier protein] <=> trans-Oct-2-enoyl-[acp] + H2O (R04537, EC 4.2.1.59). Catalysed by 3-hydroxyacyl-[acyl-carrier-protein] dehydratase: LM220_09760.
(12) trans-Oct-2-enoyl-[acp] => Octanoyl-[acp]. Octanoyl-[acp] + NAD+ <=> trans-Oct-2-enoyl-[acp] + NADH + H+ (R04958, EC 1.3.1.9). Catalysed by enoyl-[acyl-carrier protein] reductase I: LM220_04356; enoyl-[acyl-carrier protein] reductase II: LM220_22535. Alternatively: Octanoyl-[acp] + NADP+ <=> trans-Oct-2-enoyl-[acp] + NADPH + H+ (R04959, EC 1.3.1.10, 1.3.1.104). Catalysed by enoyl-[acyl-carrier protein] reductase I: LM220_04356; enoyl-[acyl-carrier protein] reductase III: LM220_01906.
(13) Octanoyl-[acp] + Malonyl-[acyl-carrier protein] => 3-Oxodecanoyl-[acp]. Octanoyl-[acp] + Malonyl-[acyl-carrier protein] <=> 3-Oxodecanoyl-[acp] + CO2 + Acyl-carrier protein (R04960, EC 2.3.1.179). Catalysed by 3-oxoacyl-[acyl-carrier-protein] synthase II: LM220_12362.
(14) 3-Oxodecanoyl-[acp] => (3R)-3-Hydroxydecanoyl-[acyl-carrier protein]. (3R)-3-Hydroxydecanoyl-[acyl-carrier protein] + NADP+ <=> 3-Oxodecanoyl-[acp] + NADPH (R04534, EC 1.1.1.100). Catalysed by 3-oxoacyl-[acyl-carrier protein] reductase: fabG, LM220_09020.
(15) (3R)-3-Hydroxydecanoyl-[acyl-carrier protein] => trans-Dec-2-enoyl-[acp]. (3R)-3-Hydroxydecanoyl-[acyl-carrier protein] <=> trans-Dec-2-enoyl-[acp] + H2O (R04535, EC 4.2.1.59). Catalysed by 3-hydroxyacyl-[acyl-carrier-protein] dehydratase: LM220_09760.
(16) trans-Dec-2-enoyl-[acp] => Decanoyl-[acp]. Decanoyl-[acp] + NAD+ <=> trans-Dec-2-enoyl-[acp] + NADH + H+ (R04961, EC 1.3.1.9). Catalysed by enoyl-[acyl-carrier protein] reductase I: LM220_04356; enoyl-[acyl-carrier protein] reductase II: LM220_22535. Alternatively: Decanoyl-[acp] + NADP+ <=> trans-Dec-2-enoyl-[acp] + NADPH + H+ (R04962, EC 1.3.1.10, 1.3.1.104). Catalysed by enoyl-[acyl-carrier protein] reductase I: LM220_04356; enoyl-[acyl-carrier protein] reductase III: LM220_01906.
(17) Decanoyl-[acp] + Malonyl-[acyl-carrier protein] => 3-Oxododecanoyl-[acp]. Decanoyl-[acp] + Malonyl-[acyl-carrier protein] <=> 3-Oxododecanoyl-[acp] + CO2 + Acyl-carrier protein (R04963, EC 2.3.1.179). Catalysed by 3-oxoacyl-[acyl-carrier-protein] synthase II: LM220_12362.
(18) 3-Oxododecanoyl-[acp] => (3R)-3-Hydroxydodecanoyl-[acyl-carrier protein]. (3R)-3-Hydroxydodecanoyl-[acyl-carrier protein] + NADP+ <=> 3-Oxododecanoyl-[acp] + NADPH + H+ (R04964, EC 1.1.1.100). Catalysed by 3-oxoacyl-[acyl-carrier protein] reductase: fabG, LM220_09020.
(19) (3R)-3-Hydroxydodecanoyl-[acyl-carrier protein] => trans-Dodec-2-enoyl-[acp]. (3R)-3-Hydroxydodecanoyl-[acyl-carrier protein] <=> trans-Dodec-2-enoyl-[acp] + H2O (R04965, EC 4.2.1.59). Catalysed by 3-hydroxyacyl-[acyl-carrier-protein] dehydratase: LM220_09760.
(20) trans-Dodec-2-enoyl-[acp] => Dodecanoyl-[acyl-carrier protein]. Dodecanoyl-[acyl-carrier protein] + NAD+ <=> trans-Dodec-2-enoyl-[acp] + NADH + H+ (R04724, EC 1.3.1.9). Catalysed by enoyl-[acyl-carrier protein] reductase I: LM220_04356; enoyl-[acyl-carrier protein] reductase II: LM220_22535. Alternatively: Dodecanoyl-[acyl-carrier protein] + NADP+ <=> trans-Dodec-2-enoyl-[acp] + NADPH + H+ (R04725, EC 1.3.1.10, 1.3.1.104). Catalysed by enoyl-[acyl-carrier protein] reductase I: LM220_04356; enoyl-[acyl-carrier protein] reductase III: LM220_01906.
(21) Dodecanoyl-[acyl-carrier protein] + Malonyl-[acyl-carrier protein] => 3-Oxotetradecanoyl-[acp]. Dodecanoyl-[acyl-carrier protein] + Malonyl-[acyl-carrier protein] <=> 3-Oxotetradecanoyl-[acp] + CO2 + Acyl-carrier protein (R04726, EC 2.3.1.179). Catalysed by 3-oxoacyl-[acyl-carrier-protein] synthase II: LM220_12362.
(22) 3-Oxotetradecanoyl-[acp] => (3R)-3-Hydroxytetradecanoyl-[acyl-carrier protein]. (3R)-3-Hydroxytetradecanoyl-[acyl-carrier protein] + NADP+ <=> 3-Oxotetradecanoyl-[acp] + NADPH + H+ (R04566, EC 1.1.1.100). Catalysed by 3-oxoacyl-[acyl-carrier protein] reductase: fabG, LM220_09020.
(23) (3R)-3-Hydroxytetradecanoyl-[acyl-carrier protein] => trans-Tetradec-2-enoyl-[acp]. (3R)-3-Hydroxytetradecanoyl-[acyl-carrier protein] <=> trans-Tetradec-2-enoyl-[acp] + H2O (R04568, EC 4.2.1.59). Catalysed by 3-hydroxyacyl-[acyl-carrier-protein] dehydratase: LM220_09760.
(24) trans-Tetradec-2-enoyl-[acp] => Tetradecanoyl-[acp]. Tetradecanoyl-[acp] + NAD+ <=> trans-Tetradec-2-enoyl-[acp] + NADH + H+ (R04966, EC 1.3.1.9). Catalysed by enoyl-[acyl-carrier protein] reductase I: LM220_04356; enoyl-[acyl-carrier protein] reductase II: LM220_22535. Alternatively: Tetradecanoyl-[acp] + NADP+ <=> trans-Tetradec-2-enoyl-[acp] + NADPH + H+ (R04967, EC 1.3.1.10, 1.3.1.104). Catalysed by enoyl-[acyl-carrier protein] reductase I: LM220_04356; enoyl-[acyl-carrier protein] reductase III: LM220_01906.
(25) Tetradecanoyl-[acp] + Malonyl-[acyl-carrier protein] => 3-Oxohexadecanoyl-[acp]. Tetradecanoyl-[acp] + Malonyl-[acyl-carrier protein] <=> 3-Oxohexadecanoyl-[acp] + CO2 + Acyl-carrier protein (R04968, EC 2.3.1.179). Catalysed by 3-oxoacyl-[acyl-carrier-protein] synthase II: LM220_12362.
(26) 3-Oxohexadecanoyl-[acp] => (3R)-3-Hydroxypalmitoyl-[acyl-carrier protein]. (3R)-3-Hydroxypalmitoyl-[acyl-carrier protein] + NADP+ <=> 3-Oxohexadecanoyl-[acp] + NADPH + H+ (R04543, EC 1.1.1.100). Catalysed by 3-oxoacyl-[acyl-carrier protein] reductase: fabG, LM220_09020.
(27) (3R)-3-Hydroxypalmitoyl-[acyl-carrier protein] => trans-Hexadec-2-enoyl-[acp]. (3R)-3-Hydroxypalmitoyl-[acyl-carrier protein] <=> trans-Hexadec-2-enoyl-[acp] + H2O (R04544, EC 4.2.1.59). Catalysed by 3-hydroxyacyl-[acyl-carrier-protein] dehydratase: LM220_09760.
(28) trans-Hexadec-2-enoyl-[acp] => Hexadecanoyl-[acp]. Hexadecanoyl-[acp] + NAD+ <=> trans-Hexadec-2-enoyl-[acp] + NADH + H+ (R04969, EC 1.3.1.9). Catalysed by enoyl-[acyl-carrier protein] reductase I: LM220_04356; enoyl-[acyl-carrier protein] reductase II: LM220_22535. Alternatively: Hexadecanoyl-[acp] + NADP+ <=> trans-Hexadec-2-enoyl-[acp] + NADPH + H+ (R04970, EC 1.3.1.10, 1.3.1.104). Catalysed by enoyl-[acyl-carrier protein] reductase I: LM220_04356; enoyl-[acyl-carrier protein] reductase III: LM220_01906.

Fatty acid biosynthesis, initiation (module M00082, complete in this genome)
(1) Acetyl-CoA => Malonyl-CoA. ATP + Acetyl-CoA + HCO3- <=> ADP + Orthophosphate + Malonyl-CoA (R00742, EC 6.4.1.2). Catalysed by acetyl-CoA carboxylase, biotin carboxylase subunit: LM220_13700; acetyl-CoA carboxylase carboxyl transferase subunit alpha: LM220_12167; acetyl-CoA carboxylase carboxyl transferase subunit beta: LM220_19730; acetyl-CoA carboxylase biotin carboxyl carrier protein: LM220_13695.
(2) Malonyl-CoA => Malonyl-[acyl-carrier protein]. Malonyl-CoA + Acyl-carrier protein <=> CoA + Malonyl-[acyl-carrier protein] (R01626, EC 2.3.1.39). Catalysed by [acyl-carrier-protein] S-malonyltransferase: LM220_09025.
(3) From the substrate of step 1: Acetyl-CoA => Acetyl-[acyl-carrier protein]. Reaction R01624. No gene is listed for this step.
(4) Acetyl-[acyl-carrier protein] + Malonyl-[acyl-carrier protein] => Acetoacetyl-[acp]. Reaction R04355 (LM220_12362), as in step 1 of module M00083.
* Alternative to steps 3-4: Acetyl-CoA + Malonyl-[acyl-carrier protein] => Acetoacetyl-[acp]. Acetyl-CoA + Malonyl-[acyl-carrier protein] <=> Acetoacetyl-[acp] + CoA + CO2 (R10707, EC 2.3.1.180). Catalysed by 3-oxoacyl-[acyl-carrier-protein] synthase III: LM220_12367.

Further reactions
* 3-Oxohexanoyl-CoA <=> Butanoyl-CoA + Acetyl-CoA. Acetyl-CoA + Butanoyl-CoA <=> CoA + 3-Oxohexanoyl-CoA (R01177, EC 2.3.1.9). Catalysed by acetyl-CoA C-acetyltransferase: LM220_07892.
* Acetoacetyl-CoA <=> Acetyl-CoA. 2 Acetyl-CoA <=> CoA + Acetoacetyl-CoA (R00238, EC 2.3.1.9). Catalysed by acetyl-CoA C-acetyltransferase: LM220_07892.
* Hexadecanoyl-[acp] => 3-Oxostearoyl-[acp]. Hexadecanoyl-[acp] + Malonyl-[acyl-carrier protein] <=> 3-Oxostearoyl-[acp] + Acyl-carrier protein + CO2 (R07762, EC 2.3.1.179). Catalysed by 3-oxoacyl-[acyl-carrier-protein] synthase II: LM220_12362.
* 3-Oxostearoyl-[acp] => (3R)-3-Hydroxyoctadecanoyl-[acyl-carrier protein]. 3-Oxostearoyl-[acp] + NADPH + H+ <=> (3R)-3-Hydroxyoctadecanoyl-[acyl-carrier protein] + NADP+ (R07763, EC 1.1.1.100). Catalysed by 3-oxoacyl-[acyl-carrier protein] reductase: fabG, LM220_09020.
* (3R)-3-Hydroxyoctadecanoyl-[acyl-carrier protein] => (2E)-Octadecenoyl-[acp]. (3R)-3-Hydroxyoctadecanoyl-[acyl-carrier protein] <=> (2E)-Octadecenoyl-[acp] + H2O (R07764, EC 2.3.1.-, 4.2.1.-). Catalysed by 3-hydroxyacyl-[acyl-carrier-protein] dehydratase: LM220_09760.
* (2E)-Octadecenoyl-[acp] => Octadecanoyl-[acyl-carrier protein]. (2E)-Octadecenoyl-[acp] + NADH + H+ <=> Octadecanoyl-[acyl-carrier protein] + NAD+ (R07765, EC 1.3.1.9). Catalysed by enoyl-[acyl-carrier protein] reductase I: LM220_04356; enoyl-[acyl-carrier protein] reductase II: LM220_22535.

Modules complete in this genome
* Fatty acid biosynthesis, initiation (M00082)
* Fatty acid biosynthesis, elongation (M00083)
